Path2Models BMID000000141023: Reactions with no subsystem (part 6 of 6)
Organism: Vibrio vulnificus (strain MO6-24/O)
846 reactions and 686 genes.

712. CoA:NADP+ oxidoreductase (MNXR7354_i), EC 1.8.1.14
   H(+) + CoA-disulfide + NADPH <=> 2 CoA + NADP(+)  (intracellular)
   Genes: MetaCyc_GJJH_3958_MONOMER

713. protein-dithiol:NADP+ oxidoreductase (MNXR7442_i), EC 1.8.1.8
   H(+) + [protein]-disulfide + NADPH <=> [protein]-dithiol + NADP(+)  (intracellular)
   Genes: MetaCyc_GJJH_3962_MONOMER or MetaCyc_GJJH_218_MONOMER

714. MNXR444_i, EC 4.2.1.3
   H2O + cis-aconitate(3-) <=> D-threo-isocitrate(3-)  (intracellular)
   Genes: MetaCyc_GJJH_621_MONOMER

715. RXN-14047
   citrate <=> D-threo-isocitrate(3-)  (intracellular)
   Genes: MetaCyc_GJJH_621_MONOMER

716. MNXR23192_i
   H(+) + HSO(3)(-) <=> HSO(3)(-)  (intracellular)

717. MNXR63914_i, EC 3.2.1.-
   alpha-lactose <=> beta-(1->6)-galactobiose  (intracellular)
   Genes: MetaCyc_GJJH_442_MONOMER

718. MNXR62024_i, EC 1.3.8.-
   H(+) + isobutyryl-CoA + FAD <=> H(+) + FADH2 + methylacrylyl-CoA  (intracellular)
   Genes: MetaCyc_GJJH_4092_MONOMER

719. MNXR62029_i, EC 4.2.1.17
   H2O + methylacrylyl-CoA <=> 3-hydroxy-2-methylpropanoyl-CoA(4-)  (intracellular)
   Genes: MetaCyc_GJJH_4090_MONOMER

720. 3-Hydroxy-2-methylpropanoyl-CoA hydrolase (MNXR5724_i), EC 3.1.2.4
   H(+) + CoA + 3-hydroxy-2-isobutyrate <=> 3-hydroxy-2-methylpropanoyl-CoA(4-) + H2O  (intracellular)
   Genes: MetaCyc_GJJH_4091_MONOMER

721. MNXR22554_i, EC 3.5.3.1
   H(+) + urea + L-canaline <=> L-canavanine + H2O  (intracellular)
   Genes: MetaCyc_GJJH_3871_MONOMER or MetaCyc_GJJH_3993_MONOMER

722. MNXR61645_i, EC 3.1.21.1
   double-stranded DNA <=> a 5' phosphodinucleotide + a 5'-phosphooligonucleotide  (intracellular)
   Genes: MetaCyc_GJJH_2443_MONOMER

723. MNXR63859_i, EC 3.1.11.5
   double-stranded DNA <=> a 5'-phosphooligonucleotide  (intracellular)
   Genes: MetaCyc_GJJH_758_MONOMER or MetaCyc_GJJH_759_MONOMER or MetaCyc_GJJH_760_MONOMER

724. MNXR61838_i, EC 5.99.1.3
   ATP + double-stranded DNA <=> a negatively supercoiled DNA + ADP + phosphate  (intracellular)
   Genes: MetaCyc_GJJH_2714_MONOMER or MetaCyc_GJJH_2715_MONOMER or MetaCyc_GJJH_2047_MONOMER or MetaCyc_GJJH_3092_MONOMER

725. MNXR20040_i, EC 5.99.1.2
   a negatively supercoiled DNA <=> a relaxed DNA  (intracellular)
   Genes: MetaCyc_GJJH_2714_MONOMER or MetaCyc_GJJH_2715_MONOMER or MetaCyc_GJJH_1072_MONOMER or MetaCyc_GJJH_2155_MONOMER

726. MNXR24137_i, EC 3.2.2.27
   uracil + an AP(apurinic or apyrimidinic) site created by glycosylic bond cleavage <=> a DNA with uracil  (intracellular)
   Genes: MetaCyc_GJJH_2649_MONOMER

727. MNXR62085_i, EC 2.4.2.29
   H(+) + queuine + a guanine34 in tRNA <=> guanine + queuosine at position 34 of a tRNA  (intracellular)
   Genes: MetaCyc_GJJH_2551_MONOMER

728. MNXR49556_i
   an epoxyqueuosine34 in tRNA <=> queuosine at position 34 of a tRNA  (intracellular)
   Genes: MetaCyc_GJJH_268_MONOMER

729. citrate hydroxymutase (MNXR30608_i), EC 4.2.1.3
   isocitrate(3-) <=> citrate  (intracellular)
   Genes: VVMO6_00551 or VVMO6_01688

730. 3-isopropylmalate dehydratase (MNXR6217_i), EC 4.2.1.33
   (2S)-2-isopropylmalate(2-) <=> (2R,3S)-3-isopropylmalate(2-)  (intracellular)
   Genes: VVMO6_02652 or VVMO6_02653 or MetaCyc_GJJH_2765_MONOMER or MetaCyc_GJJH_2766_MONOMER

731. MNXR24324_i, EC 3.1.13.1
   AMP + RNase II substrate with no poly-A tail <=> RNase II poly-A substrate mRNA  (intracellular)
   Genes: MetaCyc_GJJH_2117_MONOMER or MetaCyc_GJJH_3777_MONOMER

732. MNXR61477_i, EC 3.8.1.10, 3.8.1.2
   H2O + an (S)-2-haloacid <=> (R)-2-hydroxyacid + halide  (intracellular)
   Genes: MetaCyc_GJJH_117_MONOMER

733. MNXR9339_i, EC 3.1.3.73
   H2O + adenosylcobalamin 5'-phosphate <=> adenosylcobalamin + phosphate  (intracellular)
   Genes: MetaCyc_GJJH_1816_MONOMER

734. ATP:1,6-anhydro-N-acetylmuramate 6-phosphotransferase (MNXR726_i), EC 2.7.1.170
   H2O + 1,6-anhydro-N-acetyl-beta-muramate + ATP <=> H(+) + N-acetyl-beta-muramate 6-phosphate + ADP  (intracellular)
   Genes: MetaCyc_GJJH_2605_MONOMER

735. MNXR24217_i, EC 3.2.1.-
   a peptidoglycan polymer <=> a peptidoglycan polymer with GlcNAc end + a peptidoglycan polymer with 1,6-anhydromuropeptide end  (intracellular)
   Genes: MetaCyc_GJJH_483_MONOMER or MetaCyc_GJJH_765_MONOMER or MetaCyc_GJJH_840_MONOMER or MetaCyc_GJJH_2253_MONOMER or MetaCyc_GJJH_2598_MONOMER

736. MNXR61929_i, EC 4.1.99.3
   cyclobutadipyrimidine <=> DNA-Adjacent-Pyrimidines  (intracellular)
   Genes: MetaCyc_GJJH_3444_MONOMER

737. MNXR19472_i, EC 2.4.1.211
   beta-D-Galp-(1->3)-D-GlcpNAc + phosphate <=> N-acetyl-beta-D-glucosamine + alpha-D-galactose 1-phosphate(2-)  (intracellular)
   Genes: MetaCyc_GJJH_4621_MONOMER

738. MNXR63890_i, EC 3.2.1.52
   N-acetyl-beta-D-glucosamine + 1,6-anhydro-N-acetyl-beta-muramate <=> N-acetyl-β-D-glucosamine(anhydrous)-N-acetylmuramate + H2O  (intracellular)
   Genes: MetaCyc_GJJH_4186_MONOMER or MetaCyc_GJJH_2369_MONOMER or MetaCyc_GJJH_2604_MONOMER

739. MNXR24228_i, EC 3.5.1.28
   GlcNAc-1,6-anhMurNAc-L-Ala-γ-D-Glu-DAP-D-Ala + H2O <=> N-acetyl-β-D-glucosamine(anhydrous)-N-acetylmuramate + L-alanyl-gamma-D-glutamyl-meso-diaminopimelate-D-alanine  (intracellular)
   Genes: MetaCyc_GJJH_270_MONOMER or MetaCyc_GJJH_599_MONOMER

740. MNXR26737_i, EC 3.4.17.13
   H2O + L-alanyl-gamma-D-glutamyl-meso-diaminopimelate-D-alanine <=> L-alanyl-gamma-D-glutamyl-meso-diaminopimelate + D-alanine zwitterion  (intracellular)
   Genes: MetaCyc_GJJH_3601_MONOMER

741. MNXR19855_i, EC 3.4.17.13
   D-alanine zwitterion + N-Acetyl-D-glucosaminyl-N-acetylmuramoyl-L-Ala-D-glutamyl-6-carboxy-L-lysine <=> N-Acetyl-D-glucosaminyl-N-acetylmuramoyl-L-Ala-D-glutamyl-6-carboxy-L-lysyl-D-alanine + H2O  (intracellular)
   Genes: MetaCyc_GJJH_3601_MONOMER

742. MNXR49867_i
   peptidoglycan tetrapeptide, glycan chain 1 + peptidoglycan tetrapeptide, glycan chain 2 <=> peptidoglycan DAP-DAP crosslink + D-alanine zwitterion  (intracellular)
   Genes: MetaCyc_GJJH_1979_MONOMER

743. UDP-N-acetylmuramoyl-L-alanyl-D-glutamyl-6-carboxy-L-lysyl-D-alanyl-D-alanine carboxypeptidase (MNXR60968_i), EC 3.4.17.8
   D-alanine zwitterion + UDP-N-acetylmuramoyl-L-alanyl-D-glutamyl-meso-2,6-diaminoheptanedioate-D-alanine(4-) <=> UDP-N-acetylmuramoyl-L-alanyl-D-glutamyl-6-carboxy-L-lysyl-D-alanyl-D-alanine + H2O  (intracellular)
   Genes: MetaCyc_GJJH_871_MONOMER

744. MNXR35070_i, EC 3.4.17.14
   D-alanine zwitterion + UDP-N-acetylmuramoyl-L-alanyl-γ-D-glutamyl-L-lysyl-D-alanine <=> UDP-N-acetylmuramoyl-L-alanyl-gamma-D-glutamyl-L-lysyl-D-alanyl-D-alanine(3-) + H2O  (intracellular)
   Genes: MetaCyc_GJJH_871_MONOMER

745. MNXR26369_i, EC 6.3.2.10
   H(+) + UDP-N-acetylmuramoyl-L-alanyl-gamma-D-glutamyl-L-lysyl-D-alanyl-D-alanine(3-) + ADP + phosphate <=> ATP + D-alanyl-D-alanine + UDP-N-acetylmuramoyl-L-alanyl-D-gamma-glutamyl-L-lysine(3-)  (intracellular)
   Genes: MetaCyc_GJJH_2693_MONOMER

746. MNXR21182_i
   4 H2O + 2 a peptidoglycan dimer (mycobacteria) <=> H(+) + a peptidoglycan with D,D cross-links (mycobacteria) + 4 D-alanine zwitterion + ω, mono-trans,octa-cis-decaprenyl diphosphate  (intracellular)
   Genes: MetaCyc_GJJH_619_MONOMER

747. MNXR21372_i, EC 2.4.1.-
   H(+) + ω, mono-trans,octa-cis-decaprenyl diphosphate + a peptidoglycan dimer (mycobacteria) <=> 2 N-acetylglucosamine--N-acetylmuramyl-(pentapeptide) pyrophosphoryl-decaprenol  (intracellular)
   Genes: MetaCyc_GJJH_619_MONOMER

748. MNXR21181_i
   4 H2O + 2 a peptidoglycan dimer (mycobacteria) <=> H(+) + a peptidoglycan with L,D cross-links (mycobacteria) + 4 D-alanine zwitterion + ω, mono-trans,octa-cis-decaprenyl diphosphate  (intracellular)

749. MNXR62278_i, EC 3.4.16.4
   H(+) + a peptidoglycan with D,D cross-link (S. aureus) + 4 D-alanine zwitterion + Undecaprenyl diphosphate <=> 2 a peptidoglycan dimer (S. aureus) + 3 H2O  (intracellular)
   Genes: MetaCyc_GJJH_871_MONOMER or MetaCyc_GJJH_3579_MONOMER or MetaCyc_GJJH_652_MONOMER or MetaCyc_GJJH_2418_MONOMER

750. MNXR62347_i, EC 2.4.1.129
   H(+) + a peptidoglycan dimer (S. aureus) + Undecaprenyl diphosphate <=> 2 undecaprenyldiphospho-N-acetyl-(N-acetylglucosaminyl)muramoyl-L-alanyl-D-isoglutaminyl-(glycyl)5-L-lysyl-D-alanyl-D-alanine  (intracellular)
   Genes: MetaCyc_GJJH_350_MONOMER or MetaCyc_GJJH_619_MONOMER or MetaCyc_GJJH_2695_MONOMER

751. MNXR19851_i, EC 3.4.16.4
   D-alanine zwitterion + a N-acetylglucosamine--N-acetylmuramyl-(tetrapeptide) pyrophosphoryl-undecaprenol <=> a lipid II + H2O  (intracellular)
   Genes: MetaCyc_GJJH_871_MONOMER or MetaCyc_GJJH_3579_MONOMER or MetaCyc_GJJH_652_MONOMER or MetaCyc_GJJH_2418_MONOMER

752. MNXR62358_i, EC 3.4.16.4
   H(+) + a peptidoglycan with D,D cross-link (E. faecium) + 4 D-alanine zwitterion + Undecaprenyl diphosphate <=> 2 a peptidoglycan dimer (E. faeciums) + 3 H2O  (intracellular)
   Genes: MetaCyc_GJJH_871_MONOMER or MetaCyc_GJJH_3579_MONOMER or MetaCyc_GJJH_652_MONOMER or MetaCyc_GJJH_2418_MONOMER

753. MNXR62357_i, EC 2.4.1.129
   H(+) + a peptidoglycan dimer (E. faeciums) + Undecaprenyl diphosphate <=> 2 N-acetylmuramoyl-L-alanyl-D-isoglutaminyl-N-(β-D-asparaginyl)-L-lysyl-D-alanyl-D-alanine-diphosphoundecaprenyl-N-acetylglucosamine  (intracellular)
   Genes: MetaCyc_GJJH_350_MONOMER or MetaCyc_GJJH_619_MONOMER or MetaCyc_GJJH_2695_MONOMER

754. MNXR62348_i, EC 3.4.16.4
   a peptidoglycan dimer (meso-diaminopimelate containing) + 2 H2O <=> a peptidoglycan with D,D cross-links (meso-diaminopimelate containing) + 2 D-alanine zwitterion + Undecaprenyl diphosphate  (intracellular)
   Genes: MetaCyc_GJJH_871_MONOMER or MetaCyc_GJJH_3579_MONOMER or MetaCyc_GJJH_652_MONOMER or MetaCyc_GJJH_2418_MONOMER

755. MNXR61525_i, EC 2.4.1.129
   undecaprenyldiphosphonato-N-acetyl-(N-acetylglucosaminyl)muramoyl-L-alanyl-gamma-D-glutamyl-L-lysyl-D-alanyl-D-alanine + peptidoglycan <=> peptidoglycan + Undecaprenyl diphosphate  (intracellular)
   Genes: MetaCyc_GJJH_350_MONOMER or MetaCyc_GJJH_619_MONOMER or MetaCyc_GJJH_2695_MONOMER

756. MNXR62355_i, EC 2.4.1.129
   H(+) + a peptidoglycan dimer (tetrapeptide) + Undecaprenyl diphosphate <=> 2 N-acetylmuramoyl-L-alanyl-D-isoglutaminyl-N-(β-D-asparaginyl)-L-lysyl-D-alanine-diphosphoundecaprenyl-N-acetylglucosamine  (intracellular)
   Genes: MetaCyc_GJJH_350_MONOMER or MetaCyc_GJJH_619_MONOMER or MetaCyc_GJJH_2695_MONOMER

757. MNXR63920_i, EC 2.4.1.129
   H(+) + a peptidoglycan dimer (meso-diaminopimelate containing) + Undecaprenyl diphosphate <=> 2 N-acetylmuramoyl-L-alanyl-D-glutamyl-meso-2,6-diaminopimelyl-D-alanyl-D-alanine-diphosphoundecaprenyl-N-acetylglucosamine  (intracellular)
   Genes: MetaCyc_GJJH_350_MONOMER or MetaCyc_GJJH_619_MONOMER or MetaCyc_GJJH_2695_MONOMER

758. MNXR20567_i, EC 2.7.1.59
   H(+) + N-acetyl-D-glucosamine 6-phosphate + ADP <=> N-acetyl-beta-D-glucosamine + ATP  (intracellular)
   Genes: MetaCyc_GJJH_1550_MONOMER

759. MNXR63918_i, EC 3.1.2.-
   H2O + 3-trans,5-cis-tetradecadienoyl-CoA <=> H(+) + CoA + 3-trans,5-cis-tetradecadienoate  (intracellular)
   Genes: MetaCyc_GJJH_2175_MONOMER

760. MNXR61703_i, EC 3.2.1.25
   H2O + beta-D-mannoside <=> beta-D-mannose + A  (intracellular)
   Genes: MetaCyc_GJJH_3287_MONOMER

761. MNXR61712_i, EC 3.2.1.52
   an N-acetyl-β-D-hexosaminide + H2O <=> an N-acetyl-β-D-hexosamine + A  (intracellular)
   Genes: MetaCyc_GJJH_4186_MONOMER or MetaCyc_GJJH_2369_MONOMER or MetaCyc_GJJH_2604_MONOMER

762. MNXR2850_i, EC 5.3.1.12
   D-galacturonate <=> D-tagaturonate  (intracellular)
   Genes: MetaCyc_GJJH_4601_MONOMER

763. MNXR9199_i, EC 5.4.99.22
   a pseudouridine2605 in 23S rRNA <=> a 23S rRNA uridine2605  (intracellular)
   Genes: MetaCyc_GJJH_2086_MONOMER

764. N-(6-aminohexanoyl)-6-aminohexanoate amidohydrolase (MNXR587_i), EC 3.5.1.46
   H2O + N-(6-aminohexanoyl)-6-aminohexanoic acid zwitterion <=> 2 6-aminohexanoic acid zwitterion  (intracellular)
   Genes: MetaCyc_GJJH_4401_MONOMER

765. MNXR20792_i
   (S)-4,5-dihydroxypentane-2,3-dione <=> (2S,4S)-2-methyl-2,4-dihydroxydihydrofuran-3-one  (intracellular)

766. MNXR20794_i
   H2O + (2S,4S)-2-methyl-2,4-dihydroxydihydrofuran-3-one <=> (2S,4S)-2-methyl-2,3,3,4-tetrahydroxytetrahydrofuran  (intracellular)

767. MNXR19655_i, EC 3.1.22.4
   DNA combined with exogenous DNA to form a recombinational junction <=> resolution of recombinational junction formation of two intact strands  (intracellular)
   Genes: MetaCyc_GJJH_498_MONOMER or MetaCyc_GJJH_1097_MONOMER

768. MNXR62124_i
   (S)-4,5-dihydroxypentane-2,3-dione <=> (2R,4S)-2-methyl-2,4-dihydroxydihydrofuran-3-one  (intracellular)

769. MNXR62125_i
   H2O + (2R,4S)-2-methyl-2,4-dihydroxydihydrofuran-3-one <=> (2R,4S)-2-methyltetrahydrofuran-2,3,3,4-tetrol  (intracellular)

770. MNXR63002_i
   2-Hydroxy-2,4-pentadienoate <=> (3Z)-2-oxopent-3-enoate  (intracellular)

771. Adenosine 3',5'-bisphosphate 3'-phosphohydrolase (MNXR965_i), EC 3.1.3.7
   H2O + adenosine 3',5'-bisphosphate <=> AMP + phosphate  (intracellular)
   Genes: MetaCyc_GJJH_2973_MONOMER

772. MNXR11325_i, EC 2.7.8.26
   H(+) + GMP(3-) + adenosylcobalamin 5'-phosphate <=> adenosylcobinamide-GDP + alpha-ribazole 5'-phosphate(2-)  (intracellular)
   Genes: MetaCyc_GJJH_1818_MONOMER

773. MNXR24139_i, EC 3.2.2.23
   an AP(apurinic or apyrimidinic) site created by glycosylic bond cleavage <=> a damaged DNA (purine or pyrimidine)  (intracellular)
   Genes: MetaCyc_GJJH_2930_MONOMER

774. MNXR36979_i, EC 5.1.3.9
   N-acyl-D-glucosamine 6-phosphate <=> an N-acyl-D-mannosamine 6-phosphate  (intracellular)
   Genes: MetaCyc_GJJH_4243_MONOMER

775. MNXR20574_i, EC 2.7.1.60
   H(+) + ADP + an N-acyl-D-mannosamine 6-phosphate <=> ATP + an N-acyl-D-mannosamine  (intracellular)
   Genes: MetaCyc_GJJH_4244_MONOMER

776. MNXR24194_i, EC 5.99.1.-
   a DNA segment <=> a DNA segment in reverse orientation  (intracellular)
   Genes: MetaCyc_GJJH_562_MONOMER or MetaCyc_GJJH_1674_MONOMER

777. MNXR20666_i, EC 3.1.3.48
   H2O + a protein-L-tyrosine phosphate <=> a [protein]-L-tyrosine + phosphate  (intracellular)
   Genes: MetaCyc_GJJH_128_MONOMER or MetaCyc_GJJH_2029_MONOMER or MetaCyc_GJJH_2892_MONOMER

778. MNXR19561_i, EC 2.7.10.1, 2.7.10.2
   H(+) + ADP + a protein-L-tyrosine phosphate <=> ATP + a [protein]-L-tyrosine  (intracellular)
   Genes: MetaCyc_GJJH_2890_MONOMER

779. MNXR63182_i, EC 3.1.2.4
   H2O + 3-hydroxy-isobutyryl-CoA <=> H(+) + CoA + 3-hydroxy-2-isobutyrate  (intracellular)
   Genes: MetaCyc_GJJH_4091_MONOMER

780. MNXR24206_i, EC 2.7.7.-
   an insertion sequence element IS30 <=> an insertion sequence IS30 with integrated transposon  (intracellular)
   Genes: MetaCyc_GJJH_4028_MONOMER or MetaCyc_GJJH_4029_MONOMER or MetaCyc_GJJH_1444_MONOMER or MetaCyc_GJJH_1459_MONOMER or MetaCyc_GJJH_1528_MONOMER

781. MNXR37688_i, EC 6.2.1.26
   ADP + phosphate + 4-(2'-carboxyphenyl)-4-oxobutyryl-CoA <=> CoA + 2-succinatobenzoate + ATP  (intracellular)
   Genes: MetaCyc_GJJH_2192_MONOMER

782. MNXR49336_i, EC 5.2.1.8
   peptidylproline (ω = 180) <=> peptidylproline (ω = 0)  (intracellular)
   Genes: MetaCyc_GJJH_3518_MONOMER or MetaCyc_GJJH_197_MONOMER or MetaCyc_GJJH_303_MONOMER or MetaCyc_GJJH_308_MONOMER or MetaCyc_GJJH_1929_MONOMER or MetaCyc_GJJH_2204_MONOMER or MetaCyc_GJJH_2209_MONOMER or MetaCyc_GJJH_2613_MONOMER or MetaCyc_GJJH_2770_MONOMER or MetaCyc_GJJH_2840_MONOMER

783. MNXR61979_i, EC 4.4.1.17
   holocytochrome c <=> an apo c-type cytochrome + heme b  (intracellular)
   Genes: MetaCyc_GJJH_921_MONOMER or MetaCyc_GJJH_923_MONOMER or MetaCyc_GJJH_924_MONOMER

784. MNXR24254_i, EC 5.1.3.-, 5.1.3.n2
   alpha-L-fucopyranose <=> beta-L-fucose  (intracellular)
   Genes: MetaCyc_GJJH_1145_MONOMER

785. D-arabinose-5-phosphate aldose-ketose-isomerase (MNXR300_i), EC 5.3.1.13
   D-arabinose 5-phosphate <=> D-ribulose 5-phosphate(2-)  (intracellular)
   Genes: MetaCyc_GJJH_2796_MONOMER

786. MNXR24138_i, EC 4.2.99.18
   a DNA containing a apyrimidinic site <=> a damaged DNA pyrimidine  (intracellular)
   Genes: MetaCyc_GJJH_2113_MONOMER

787. MNXR20028_i, EC 4.2.99.18
   a 3'-terminal unsaturated sugar + a 5'-phosphopolynucleotide <=> a DNA containing abasic site  (intracellular)
   Genes: MetaCyc_GJJH_2113_MONOMER

788. MNXR9192_i, EC 5.4.99.27
   a tRNA pseudouridine13 <=> a tRNA uridine13  (intracellular)
   Genes: MetaCyc_GJJH_555_MONOMER

789. MNXR62226_i, EC 4.1.2.25
   glycolaldehyde + 2-amino-6-(hydroxymethyl)-7,8-dihydropteridin-4-ol <=> 7,8-dihydromonapterin  (intracellular)
   Genes: MetaCyc_GJJH_2734_MONOMER

790. MNXR62102_i, EC 2.5.1.17
   ATP + cob(I)yrinate a,c-diamide <=> adenosylcob(III)yrinate a,c-diamide + triphosphate(4-)  (intracellular)
   Genes: MetaCyc_GJJH_4310_MONOMER or MetaCyc_GJJH_2030_MONOMER

791. MNXR56429_i, EC 3.1.3.3
   H(+) + serine zwitterion + phosphate <=> H(+) + O-phosphonatooxyserine(2-) + H2O  (intracellular)
   Genes: MetaCyc_GJJH_3284_MONOMER or MetaCyc_GJJH_3192_MONOMER or MetaCyc_GJJH_699_MONOMER

792. MNXR63919_i
   3-trans,5-cis-tetradecadienoyl-CoA <=> 2-trans,5-cis-tetradecadienoyl-CoA  (intracellular)

793. MNXR24269_i
   H2O + 2-trans,5-cis-tetradecadienoyl-CoA <=> 3-hydroxy-5-cis-tetradecenoyl-CoA  (intracellular)

794. MNXR38077_i, EC 2.7.1.101
   H(+) + ADP + D-tagatofuranose 6-phosphate(2-) <=> ATP + keto-D-tagatose  (intracellular)
   Genes: MetaCyc_GJJH_4555_MONOMER

795. MNXR19648_i, EC 3.1.21.2
   an AP(apurinic or apyrimidinic) site created by glycosylic bond cleavage <=> AP site removed from DNA  (intracellular)
   Genes: MetaCyc_GJJH_2650_MONOMER

796. beta-Lactamhydrolase (MNXR37040_i), EC 3.5.2.6
   beta-lactam + H2O <=> a substituted β-amino acid  (intracellular)
   Genes: MetaCyc_GJJH_3407_MONOMER or MetaCyc_GJJH_4400_MONOMER

797. MNXR62415_i, EC 3.2.1.52
   H2O + an N-acetyl-D-galactosalaminyl-[glycoprotein] <=> Polysaccharide + N-acetyl-beta-D-galactosamine  (intracellular)
   Genes: MetaCyc_GJJH_4186_MONOMER or MetaCyc_GJJH_2369_MONOMER or MetaCyc_GJJH_2604_MONOMER

798. MNXR21971_i, EC 3.2.1.179
   N-acetyl-beta-D-galactosamine + 5-dehydro-4-deoxy-D-glucuronate <=> 4-deoxy-beta-D-gluc-4-enuronosyl-(1->3)-N-acetyl-D-galactosamine + H2O  (intracellular)
   Genes: MetaCyc_GJJH_4622_MONOMER

799. 4-Deoxy-beta-D-gluc-4-enuronosyl-(1,3)-N-acetyl-D-galactosamine-4-sulfate 4-sulfohydrolase (MNXR15342_i), EC 3.1.6.9
   H2O + 2-acetamido-2-deoxy-3-O-(4-deoxy-alpha-L-threo-hex-4-enopyranosyluronate)-4-O-sulfonato-D-galactopyranose(2-) <=> H(+) + 4-deoxy-beta-D-gluc-4-enuronosyl-(1->3)-N-acetyl-D-galactosamine + sulfate  (intracellular)

800. 4-Deoxy-beta-D-gluc-4-enuronosyl-(1,3)-N-acetyl-D-galactosamine-6-sulfate 6-sulfohydrolase (MNXR15343_i), EC 3.1.6.10
   H2O + 2-acetamido-2-deoxy-3-O-(4-deoxy-alpha-L-threo-hex-4-enopyranosyluronate)-6-O-sulfonato-D-galactopyranose(2-) <=> H(+) + 4-deoxy-beta-D-gluc-4-enuronosyl-(1->3)-N-acetyl-D-galactosamine + sulfate  (intracellular)

801. Choline sulfate sulfohydrolase (MNXR1156_i), EC 3.1.6.6
   H(+) + sulfate + choline <=> choline sulfate + H2O  (intracellular)
   Genes: MetaCyc_GJJH_4639_MONOMER

802. MNXR63326_i
   H2O + 1D-myo-inositol (2) monophosphate <=> myo-inositol + phosphate  (intracellular)

803. MNXR37344_i, EC 3.1.3.25
   H2O + myo-inositol monophosphate <=> myo-inositol + phosphate  (intracellular)
   Genes: MetaCyc_GJJH_2545_MONOMER

804. MNXR58022_i, EC 3.1.3.25
   H2O + 1D-myo-inositol 6-phosphate(2-) <=> myo-inositol + phosphate  (intracellular)

805. MNXR62244_i, EC 3.1.3.25
   myo-inositol + phosphate <=> 1D-myo-inositol (5)-monophosphate + H2O  (intracellular)

806. MNXR2316_i, EC 6.3.3.2
   (6R)-5,10-methenyltetrahydrofolate + ADP + phosphate <=> (6S)-5-formyltetrahydrofolate(2-) + ATP  (intracellular)
   Genes: MetaCyc_GJJH_519_MONOMER

807. MNXR20038_i, EC 5.3.4.1
   a protein with correct disulfide bonds <=> a protein with incorrect disulfide bonds  (intracellular)
   Genes: MetaCyc_GJJH_4125_MONOMER or MetaCyc_GJJH_4174_MONOMER

808. MNXR62646_i, EC 3.2.1.-
   2-ammonio-2-deoxy-D-glucopyranose 6-phosphate(1-) + 2-ammonio-2-deoxy-D-glucopyranose <=> β-D-glucosaminyl-(1->4)-β-D-glucosamine-6-phosphate + H2O  (intracellular)

809. MNXR61689_i, EC 3.2.1.14
   H2O + chitin <=> chitodextrin  (intracellular)
   Genes: MetaCyc_GJJH_3580_MONOMER or MetaCyc_GJJH_3150_MONOMER or MetaCyc_GJJH_3847_MONOMER or MetaCyc_GJJH_4147_MONOMER or MetaCyc_GJJH_4328_MONOMER or MetaCyc_GJJH_793_MONOMER or MetaCyc_GJJH_1292_MONOMER or MetaCyc_GJJH_2520_MONOMER

810. MNXR62643_i, EC 3.2.1.14
   H2O + chitodextrin <=> N,N'-diacetylchitobiose  (intracellular)
   Genes: MetaCyc_GJJH_3580_MONOMER or MetaCyc_GJJH_3150_MONOMER or MetaCyc_GJJH_3847_MONOMER or MetaCyc_GJJH_4147_MONOMER or MetaCyc_GJJH_4328_MONOMER or MetaCyc_GJJH_793_MONOMER or MetaCyc_GJJH_1292_MONOMER or MetaCyc_GJJH_2520_MONOMER

811. MNXR62645_i, EC 3.2.1.52
   H2O + beta-D-GlcpNAc-(1->4)-beta-D-GlcpNAc-(1->4)-beta-D-GlcpNAc <=> N-acetyl-D-glucosamine + N,N'-diacetylchitobiose  (intracellular)
   Genes: MetaCyc_GJJH_4186_MONOMER or MetaCyc_GJJH_2369_MONOMER or MetaCyc_GJJH_2604_MONOMER

812. N,N'-diacetylchitobiose:phosphate N-acetyl-D-glucosaminyltransferase (MNXR19125_i), EC 2.4.1.280, 2.4.1.-
   N,N'-diacetylchitobiose + phosphate <=> N-acetyl-D-glucosamine + N-acetyl-alpha-D-glucosamine 1-phosphate(2-)  (intracellular)
   Genes: MetaCyc_GJJH_632_MONOMER

813. MNXR37580_i, EC 3.2.1.-
   H2O + chitin <=> N,N'-diacetylchitobiose  (intracellular)
   Genes: MetaCyc_GJJH_3580_MONOMER

814. MNXR62644_i, EC 3.2.1.14
   H2O + chitodextrin <=> beta-D-GlcpNAc-(1->4)-beta-D-GlcpNAc-(1->4)-beta-D-GlcpNAc  (intracellular)
   Genes: MetaCyc_GJJH_3580_MONOMER or MetaCyc_GJJH_3150_MONOMER or MetaCyc_GJJH_3847_MONOMER or MetaCyc_GJJH_4147_MONOMER or MetaCyc_GJJH_4328_MONOMER or MetaCyc_GJJH_793_MONOMER or MetaCyc_GJJH_1292_MONOMER or MetaCyc_GJJH_2520_MONOMER

815. MNXR62919_i, EC 3.1.3.27
   H2O + phosphatidylglycerophosphate (1-octadecenoyl(9Z), 2-palmitoyl) <=> phosphate + 1-18:1-2-16:0-phosphatidylglycerol  (intracellular)
   Genes: MetaCyc_GJJH_2457_MONOMER

816. MNXR62606_i, EC 3.1.1.29
   H2O + Asn-tRNA(Asn) <=> 2 H(+) + L-asparagine zwitterion + tRNA(Asn)  (intracellular)
   Genes: MetaCyc_GJJH_2386_MONOMER

817. MNXR63871_i
   ADP + single-stranded DNA + phosphate <=> a supercoiled duplex DNA + ATP  (intracellular)
   Genes: MetaCyc_GJJH_3686_MONOMER or MetaCyc_GJJH_333_MONOMER or MetaCyc_GJJH_366_MONOMER or MetaCyc_GJJH_1128_MONOMER or MetaCyc_GJJH_1665_MONOMER or MetaCyc_GJJH_1666_MONOMER or MetaCyc_GJJH_2961_MONOMER or MetaCyc_GJJH_3041_MONOMER or MetaCyc_GJJH_3045_MONOMER

818. MNXR61873_i, EC 3.1.1.29
   H2O + N-substituted aminoacyl-tRNA <=> an N-substituted amino acid + polynucleotide  (intracellular)
   Genes: MetaCyc_GJJH_2386_MONOMER

819. L-Leucyl-tRNA:protein leucyltransferase (MNXR59540_i), EC 2.3.2.6
   Leu-tRNA(Leu) + protein polypeptide chain <=> L-leucyl-protein + polynucleotide  (intracellular)
   Genes: MetaCyc_GJJH_1066_MONOMER or MetaCyc_GJJH_1067_MONOMER

820. MNXR63853_i
   polynucleotide <=> tRNA containing 5,6-dihydrouridine  (intracellular)
   Genes: MetaCyc_GJJH_203_MONOMER or MetaCyc_GJJH_373_MONOMER or MetaCyc_GJJH_1177_MONOMER

821. MNXR20037_i, EC 5.3.3.14
   a cis-Δ3-decenoyl-[acp] <=> a trans-Δ2-decenoyl-[acp]  (intracellular)

822. MNXR24216_i, EC 3.2.2.20
   3-methyladenine + a DNA containing a purinic site <=> a DNA with alkylated adenine + H2O  (intracellular)
   Genes: MetaCyc_GJJH_1894_MONOMER

823. RXN-14026
   CMP + H2O <=> cytidine + phosphate  (intracellular)

824. RXN-14006
   S-methyl-5-thio-D-ribulose 1-phosphate(2-) <=> 1-methylthio-xylulose 5-phosphate: C6H11O7PS  (intracellular)

825. MNXR56026_i, EC 6.3.2.-
   H(+) + UDP-N-acetylmuramoyl-L-alanyl-D-gamma-glutamyl-meso-2,6-diaminoheptanedioate(4-) + ADP + phosphate <=> ATP + UDP-N-acetyl-alpha-D-muramate + L-Ala-D-Glu-meso-A2pm  (intracellular)
   Genes: MetaCyc_GJJH_2813_MONOMER

826. MNXR63873_i, EC 2.7.7.-
   single-stranded DNA <=> a short RNA Segment  (intracellular)
   Genes: MetaCyc_GJJH_3686_MONOMER or MetaCyc_GJJH_1665_MONOMER or MetaCyc_GJJH_1666_MONOMER or MetaCyc_GJJH_2740_MONOMER

827. MNXR58824_i, EC 2.7.1.167
   H(+) + D-glycero-beta-D-manno-heptose 1,7-bisphosphate + ADP <=> D-glycero-D-manno-heptose 7-phosphate + ATP  (intracellular)
   Genes: MetaCyc_GJJH_2721_MONOMER

828. D-glycero-beta-D-manno-heptose-7-phosphate aldose-ketose-isomerase (MNXR19002_i), EC 5.3.1.28
   sedoheptulose 7-phosphate(2-) <=> D-glycero-D-manno-heptose 7-phosphate  (intracellular)
   Genes: MetaCyc_GJJH_853_MONOMER or MetaCyc_GJJH_2701_MONOMER

829. MNXR19906_i, EC 3.4.21.88
   cleaved repressor LexA <=> repressor LexA  (intracellular)
   Genes: MetaCyc_GJJH_151_MONOMER

830. BIOMASS_REACTION
   glycine + L-tyrosine zwitterion + L-aspartate(1-) + L-lysinium(1+) + L-threonine zwitterion + L-isoleucine zwitterion + L-leucine zwitterion + L-valine zwitterion + L-argininium(1+) + L-asparagine zwitterion + glutamate(1-) + L-glutamine zwitterion + L-proline + L-histidine zwitterion + L-alanine zwitterion + L-serine + L-cysteine zwitterion + L-methionine zwitterion + L-phenylalanine + L-tryptophan zwitterion + AMP + GMP(3-) + CMP + UMP(2-) + dAMP + dGMP(2-) + dCMP(2-) + dTMP + glycogen + ATP => ADP + phosphate + biomass  (biomass)

831. MNXR19827_i, EC 3.4.11.-, 3.4.11.2, 3.4.21.-
   polypeptide <=> 2 polypeptide  (intracellular)
   Genes: MetaCyc_GJJH_3040_MONOMER or MetaCyc_GJJH_1617_MONOMER or MetaCyc_GJJH_1675_MONOMER or MetaCyc_GJJH_3825_MONOMER

832. MNXR36973_i, EC 4.2.2.20, 4.2.2.5
   chondroitin 4'-sulfate <=> 2-acetamido-2-deoxy-3-O-(4-deoxy-alpha-L-threo-hex-4-enopyranosyluronate)-4-O-sulfonato-D-galactopyranose(2-)  (intracellular)
   Genes: MetaCyc_GJJH_4620_MONOMER

833. MNXR36972_i, EC 4.2.2.19, 4.2.2.20
   2-acetamido-2-deoxy-3-O-(4-deoxy-alpha-L-threo-hex-4-enopyranosyluronate)-4-O-sulfonato-D-galactopyranose(2-) <=> dermatan sulfate  (intracellular)

834. MNXR37431_i, EC 4.2.2.21
   2-acetamido-2-deoxy-3-O-(4-deoxy-alpha-L-threo-hex-4-enopyranosyluronate)-4-O-sulfonato-D-galactopyranose(2-) + dermatan sulfate <=> dermatan sulfate  (intracellular)

835. MNXR36974_i, EC 4.2.2.21
   chondroitin 4'-sulfate <=> 2-acetamido-2-deoxy-3-O-(4-deoxy-alpha-L-threo-hex-4-enopyranosyluronate)-4-O-sulfonato-D-galactopyranose(2-) + chondroitin 4'-sulfate  (intracellular)

836. MNXR62405_i, EC 4.2.2.20, 4.2.2.5
   chondroitin 6'-sulfate <=> 2-acetamido-2-deoxy-3-O-(4-deoxy-alpha-L-threo-hex-4-enopyranosyluronate)-6-O-sulfonato-D-galactopyranose(2-)  (intracellular)
   Genes: MetaCyc_GJJH_4620_MONOMER

837. MNXR21970_i, EC 3.2.1.180
   H2O + 2-acetamido-2-deoxy-3-O-(4-deoxy-alpha-L-threo-hex-4-enopyranosyluronate)-6-O-sulfonato-D-galactopyranose(2-) <=> N-acetyl-beta-D-galactosamine 6-sulfate + 5-dehydro-4-deoxy-D-glucuronate  (intracellular)
   Genes: MetaCyc_GJJH_4622_MONOMER

838. MNXR62413_i, EC 4.2.2.21
   chondroitin 6'-sulfate <=> 2-acetamido-2-deoxy-3-O-(4-deoxy-alpha-L-threo-hex-4-enopyranosyluronate)-6-O-sulfonato-D-galactopyranose(2-) + chondroitin 6'-sulfate  (intracellular)
   Genes: MetaCyc_GJJH_4620_MONOMER

839. MNXR20019_i, EC 4.2.2.2
   a pectate <=> a pectate + a pectate oligosaccharide with 4-(4-deoxy-α-D-galact-4-enuronosyl)-D-galacturonate end  (intracellular)
   Genes: MetaCyc_GJJH_4433_MONOMER or MetaCyc_GJJH_4434_MONOMER

840. MNXR15029_i, EC 4.2.2.9
   a pectate <=> a pectate + 4-(4-deoxy-alpha-D-gluc-4-enuronosyl)-D-galacturonate  (intracellular)
   Genes: MetaCyc_GJJH_4430_MONOMER

841. MNXR5103_i, EC 2.7.1.89
   H(+) + thiamine(1+) monophosphate(2-) + ADP <=> ATP + thiamine(1+)  (intracellular)

842. MNXR20341_i, EC 3.6.1.11
   H2O + long chain polyphosphate <=> long chain polyphosphate + phosphate  (intracellular)
   Genes: MetaCyc_GJJH_3813_MONOMER or MetaCyc_GJJH_2571_MONOMER

843. MNXR20651_i, EC 2.7.4.1
   ATP + long chain polyphosphate <=> long chain polyphosphate + ADP  (intracellular)
   Genes: MetaCyc_GJJH_2570_MONOMER

844. Phosphoprotein phosphohydrolase (MNXR59120_i), EC 3.1.3.16
   H2O + a phosphoprotein <=> protein polypeptide chain + phosphate  (intracellular)
   Genes: MetaCyc_GJJH_4045_MONOMER

845. ATP:protein phosphotransferase (MNXR59119_i), EC 2.7.1.13, 2.7.11.1, 2.7.11.10, 2.7.11.11, 2.7.11.12, 2.7.11.13, 2.7.11.17, 2.7.11.21, 2.7.11.22, 2.7.11.24, 2.7.11.25, 2.7.11.30, 2.7.11.8, 2.7.11.9, 2.7.12.1, 2.7.12.2
   ATP + protein polypeptide chain <=> a phosphoprotein + ADP  (intracellular)
   Genes: MetaCyc_GJJH_3393_MONOMER or MetaCyc_GJJH_83_MONOMER or MetaCyc_GJJH_4051_MONOMER

846. MNXR61766_i, EC 3.4.19.5
   H2O + protein polypeptide chain <=> aspartate(1-) + protein polypeptide chain  (intracellular)
   Genes: MetaCyc_GJJH_304_MONOMER